Beta-alanine metabolism in Salmonella enterica subsp enterica serovar Agona str 73 H 09
Subsystem of AGORA2 Salmonella enterica subsp enterica serovar Agona str 73 H 09, a genome-scale metabolic model of Salmonella enterica subsp enterica serovar Agona str 73 H 09, version 2.01. It holds 8 reactions and 18 genes.

1. Aminobutyraldehyde Dehydrogenase, EC 1.2.1.-, 1.2.1.19, 1.2.1.3
   4-Aminobutanal + H2O + NAD+ → 4-Aminobutanoate + 2 H+ + NADH  (cytosol)
   Genes: (WP_000183988.1 or WP_000153505.1 or WP_000985847.1 or SA73_RS09355 or WP_001075642.1 or WP_001097674.1) or SA73_RS18650 or (SA73_RS12855 or WP_001289141.1 or WP_000799940.1)
   Rhea 19108; KEGG R02549; MetaNetX MNXR95191

2. 4-Aminobutyraldehyde:nad[c]+ oxidoreductase, EC 1.2.1.3
   4-Aminobutanal + H2O + NADP+ ⇌ 4-Aminobutanoate + 2 H+ + NADPH  (cytosol)
   Genes: WP_000153505.1 or WP_000985847.1 or SA73_RS09355 or WP_001075642.1 or WP_001097674.1 or WP_000183988.1
   MetaNetX MNXR14923

3. Aspartate 1-Decarboxylase, EC 4.1.1.11, 4.1.1.15
   L-aspartate + H+ → beta-alanine + CO2  (cytosol)
   Genes: 1265627.3.4362.peg
   Rhea 19500; KEGG R00489; MetaNetX MNXR96077

4. beta-Alanyl-N(pai)-methyl-L-histidine hydrolase
   Anserine + H2O ⇌ 3-Methylhistidine + beta-alanine  (cytosol)
   Genes: WP_000444529.1

5. N-(D-1-carboxyethyl)-beta-alanine:NAD+ oxidoreductase(beta-alanine-forming)
   beta-Alanopine + H2O + NAD+ ⇌ beta-alanine + H+ + NADH + Pyruvate  (cytosol)
   Genes: WP_000624379.1 or SA73_RS11600

6. N-Acetyl-beta-alanine amidohydrolase
   H2O + N-Acetyl-beta-alanine ⇌ Acetate + beta-alanine  (cytosol)
   Genes: WP_000271186.1 or SA73_RS19165

7. beta-Alanyl-CoA cmmonia-lyase
   beta-Alanyl-CoA ⇌ H+ + Ammonium + acryloyl-CoA(4-)  (cytosol)
   Genes: SA73_RS24515 or WP_010835126.1

8. Beta-Aminopropion Aldehyde:NAD+ Oxidoreductase
   beta-Aminopropion aldehyde + H2O + NAD+ → beta-alanine + 2 H+ + NADH  (cytosol)
   Genes: WP_000183988.1 or WP_000985847.1 or WP_001075642.1 or SA73_RS09355 or WP_000153505.1 or WP_001097674.1
   MetaNetX MNXR95891

Genes: WP_000183988.1, WP_000153505.1, WP_000985847.1, SA73_RS09355, WP_001075642.1, WP_001097674.1, SA73_RS18650, SA73_RS12855, WP_001289141.1, WP_000799940.1, 1265627.3.4362.peg, SA73_RS24515, WP_010835126.1, WP_000444529.1, WP_000624379.1, SA73_RS11600, WP_000271186.1, SA73_RS19165